One subsystem of AGORA2 Escherichia coli P0301867 1, a genome-scale metabolic model of Escherichia coli P0301867 1, version 2.01: 20 reactions and 11 genes.

1. adenosylcobinamide-phosphate synthase, EC 6.3.1.10
   adenosyl-cobyric acid + 1-Aminopropan-2-ol + ATP -> Adenosyl cobinamide + ADP + H+ + phosphate  (cytosol)
   Genes: 1116066.3.1495.peg

2. Adenosyl cobinamide kinase, EC 2.7.1.156
   Adenosyl cobinamide + ATP -> Adenosyl cobinamide phosphate + ADP + H+  (cytosol)
   Genes: ECP03018671_RS12480

3. Adenosyl cobinamide phosphate guanyltransferase, EC 2.7.1.156
   Adenosyl cobinamide phosphate + GTP + H+ -> Adenosine-GDP-cobinamide + Diphosphate  (cytosol)
   Genes: 1116066.3.2479_35.peg

4. Adenosylcobalamin 5-phosphate synthase, EC 3.1.3.73
   Adenosine-GDP-cobinamide + N1-(alpha-D-ribosyl)-5,6-dimethylbenzimidazole -> Adenosylcobalamin + GMP + H+  (cytosol)
   Genes: 1116066.3.2478_37.peg

5. cob(I)alamin adenosyltransferase, EC 2.5.1.17
   ATP + Cob(I)alamin + H+ <-> Adenosylcobalamin + triphosphate(5-)  (cytosol)

6. Cobinamide adenyltransferase, EC 2.5.1.17
   ATP + Cobinamide + H+ <-> Adenosyl cobinamide + triphosphate(5-)  (cytosol)
   Genes: ECP03018671_RS08710

7. Adenosyl cobinamide kinase (GTP), EC 2.7.1.156
   Adenosyl cobinamide + GTP -> Adenosyl cobinamide phosphate + GDP + H+  (cytosol)
   Genes: ECP03018671_RS12480

8. adenosylcobinamide-phosphate synthase, EC 6.3.1.10
   adenosyl-cobyric acid + D-1-Aminopropan-2-ol O-phosphate + ATP -> Adenosyl cobinamide phosphate + ADP + H+ + phosphate  (cytosol)
   Genes: 1116066.3.1495.peg

9. precorrin-4 C11-methyltransferase, EC 2.1.1.133
   S-Adenosyl-L-methionine + cobalt-precorrin 4 -> S-Adenosyl-L-homocysteine + cobalt-precorrin 5 + H+  (cytosol)

10. S adenosyl L methionine precorrin 1 C methyltransferase
   S-Adenosyl-L-methionine + Precorrin 1 <-> S-Adenosyl-L-homocysteine + dihydrosirohydrochlorin  (cytosol)
   Genes: ECP03018671_RS20585

11. S adenosyl L methionine uroporphyrinogen III C methyltransferase
   S-Adenosyl-L-methionine + Uroporphyrinogen III <-> S-Adenosyl-L-homocysteine + H+ + Precorrin 1  (cytosol)
   Genes: ECP03018671_RS20585

12. sirohydrochlorin dehydrogenase (NAD), EC 1.3.1.76, 2.1.1.107
   dihydrosirohydrochlorin + NAD+ -> H+ + NADH + sirohydrochlorin  (cytosol)
   Genes: 1116066.3.4128_1.peg or 1116066.3.4128_1.peg

13. sirohydrochlorin ferrochelatase, EC 2.1.1.107, 1.3.1.76, 4.99.1.4
   Fe2+ + sirohydrochlorin -> 3 H+ + Siroheme  (cytosol)
   Genes: ECP03018671_RS20585

14. precorrin-5 C1-methyltransferase, EC 2.1.1.-
   S-Adenosyl-L-methionine + cobalt-precorrin 5 + H2O -> Acetaldehyde + S-Adenosyl-L-homocysteine + cobalt-precorrin 6 + H+  (cytosol)

15. Oxygen Independent coproporphyrinogen-III oxidase, EC 1.3.99.22
   2 S-Adenosyl-L-methionine + Coproporphyrinogen III -> 2 CO2 + 2 5-Deoxyadenosine + 2 L-methionine + Protoporphyrinogen IX  (cytosol)
   Genes: ECP03018671_RS23620

16. protoporphyrinogen oxidase (anaerobic), EC 1.3.3.4
   3 Fumarate + Protoporphyrinogen IX -> Protoporphyrin + 3 Succinate  (cytosol)
   Genes: ECP03018671_RS23525

17. cob(II)yrinic acid a,c-diamide reductase, EC 1.16.8.1
   2 Cob(II)yrinate a,c diamide + NADH -> 2 Cob(I)yrinate a,c diamide + H+ + NAD+  (cytosol)

18. cob(I)yrinic acid a,c-diamide adenosyltransferase, EC 2.5.1.17
   ATP + Cob(I)yrinate a,c diamide + H+ -> Adenosyl cobyrinate diamide + triphosphate(5-)  (cytosol)
   Genes: 1116066.3.1735_31.peg

19. L threonine kinase, EC 2.7.1.177
   ATP + L-threonine -> ADP + H+ + L-Threonine O-3-phosphate  (cytosol)

20. alpha-ribazole 5-phosphate phosphatase, EC 3.1.3.-
   N1-(5-Phospho-alpha-D-ribosyl)-5,6-dimethylbenzimidazole + H2O -> phosphate + N1-(alpha-D-ribosyl)-5,6-dimethylbenzimidazole  (cytosol)
   Genes: ECP03018671_RS04930

Subsystem: Vitamin B12 metabolism